Brachypodium_distachyon_SEED_model (dengxiao01/model_contorl): Nitrogen metabolism
Organism: Brachypodium distachyon
3 reactions and 2 genes.
The model file names no subsystems; reactions are grouped by the subsystem or pathway that their identifiers have in BiGG, VMH, KEGG or MetaCyc, so a group may be only a fragment of its pathway.

reaction | equation | compartment | EC | gene rule | PMID
rxn00102_c0: carbonate hydro lyase carbon dioxide forming | H+ + H2CO3 <-> H2O + CO2 | cytosol_0 | 4.2.1.1 | unknown gene | -
rxn00102_d0: carbonate hydro lyase carbon dioxide forming d0 | H+ + H2CO3 <-> H2O + CO2 | stroma_0 | 4.2.1.1 | unknown gene | -
rxn00571_c0: nitrite NAD plus oxidoreductase | NADH + H+ + Nitrate -> H2O + NAD + Nitrite | cytosol_0 | 1.6.6.1, 1.7.1.1, 1.7.1.2 | Bradi3g37940.1 or Bradi3g57680.1 | -